One subsystem of Hyphomicrobium-nitrativorans (paromita98/RECONSTRUCTION-OF-GENOME-SCALE-METABOLIC-MODEL), a genome-scale metabolic model of Hyphomicrobium nitrativorans: 59 reactions and 4 genes.

- CoA + 3-Oxoadipyl-CoA => Acetyl-CoA + Succinyl-CoA in the cytosol. Succinyl-CoA:acetyl-CoA C-acyltransferase (EC 2.3.1.9, 2.3.1.16), encoded by NC_022997_1_2401796_2400543.
- Acetyl-CoA + Propionyl-CoA <=> CoA + 2-Methylacetoacetyl-CoA in the cytosol. acetyl-CoA:propanoyl-CoA 2-C-acetyltransferase (EC 2.3.1.9, 2.3.1.16), encoded by NC_022997_1_2401796_2400543.
- Acetyl-CoA + Butyryl-CoA <=> CoA + 3-Oxohexanoyl-CoA in the cytosol. butanoyl-CoA:acetyl-CoA C-butanoyltransferase (EC 2.3.1.9, 2.3.1.16), encoded by NC_022997_1_2401796_2400543.
- NAD + (S)-Hydroxyhexanoyl-CoA <=> H+ + NADH + 3-Oxohexanoyl-CoA in the cytosol. (S)-Hydroxyhexanoyl-CoA:NAD+ oxidoreductase (EC 1.1.1.35), encoded by NC_022997_1_2403866_2401920.
- Acetyl-CoA + Octanoyl-CoA <=> CoA + 3-Oxodecanoyl-CoA in the cytosol. Octanoyl-CoA:acetyl-CoA C-acyltransferase (EC 2.3.1.9, 2.3.1.16), encoded by NC_022997_1_2401796_2400543.
- NAD + (S)-Hydroxydecanoyl-CoA <=> H+ + NADH + 3-Oxodecanoyl-CoA in the cytosol. (S)-Hydroxydecanoyl-CoA:NAD+ oxidoreductase (EC 1.1.1.35), encoded by NC_022997_1_2403866_2401920.
- Acetyl-CoA + Myristoyl-CoA <=> CoA + 3-Oxopalmitoyl-CoA in the cytosol. myristoyl-CoA:acetylCoA C-myristoyltransferase (EC 2.3.1.9, 2.3.1.16), encoded by NC_022997_1_2401796_2400543.
- NAD + (S)-3-Hydroxyhexadecanoyl-CoA <=> H+ + NADH + 3-Oxopalmitoyl-CoA in the cytosol. (S)-3-Hydroxyhexadecanoyl-CoA:NAD+ oxidoreductase (EC 1.1.1.35), encoded by NC_022997_1_2403866_2401920.
- Acetyl-CoA + Decanoyl-CoA <=> CoA + 3-Oxododecanoyl-CoA in the cytosol. Decanoyl-CoA:acetyl-CoA C-acyltransferase (EC 2.3.1.9, 2.3.1.16), encoded by NC_022997_1_2401796_2400543.
- NAD + (S)-3-Hydroxydodecanoyl-CoA <=> H+ + NADH + 3-Oxododecanoyl-CoA in the cytosol. (S)-3-Hydroxydodecanoyl-CoA:NAD+ oxidoreductase (EC 1.1.1.35), encoded by NC_022997_1_2403866_2401920.
- Acetyl-CoA + Hexanoyl-CoA <=> CoA + 3-Oxooctanoyl-CoA in the cytosol. Hexanoyl-CoA:acetyl-CoA C-acyltransferase (EC 2.3.1.9, 2.3.1.16), encoded by NC_022997_1_2401796_2400543.
- NAD + (S)-Hydroxyoctanoyl-CoA <=> H+ + NADH + 3-Oxooctanoyl-CoA in the cytosol. (S)-Hydroxyoctanoyl-CoA:NAD+ oxidoreductase (EC 1.1.1.35), encoded by NC_022997_1_2403866_2401920.
- CoA + Benzoyl acetyl-CoA <=> H+ + Acetyl-CoA + Benzoyl-CoA in the cytosol. rxn03796 (EC 2.3.1.9, 2.3.1.16), encoded by NC_022997_1_2401796_2400543.
- Acetyl-CoA + Acyl-CoA <=> CoA + 3-Oxoacyl-CoA in the cytosol. Acyl-CoA:acetyl-CoA C-acyltransferase (EC 2.3.1.9, 2.3.1.16), encoded by NC_022997_1_2401796_2400543.
- NAD + (S)-3-Hydroxyacyl-CoA <=> H+ + NADH + 3-Oxoacyl-CoA in the cytosol. (3S)-3-Hydroxyacyl-CoA:NAD+ oxidoreductase (EC 1.1.1.35), encoded by NC_022997_1_2403866_2401920.
- Acetyl-CoA + Lauroyl-CoA <=> CoA + 3-Oxotetradecanoyl-CoA in the cytosol. Lauroyl-CoA:acetyl-CoA C-acyltransferase (EC 2.3.1.9, 2.3.1.16), encoded by NC_022997_1_2401796_2400543.
- H+ + NADH + 3-Oxotetradecanoyl-CoA => NAD + (S)-3-Hydroxytetradecanoyl-CoA in the cytosol. (S)-3-Hydroxytetradecanoyl-CoA:NAD+ oxidoreductase (EC 1.1.1.35), encoded by NC_022997_1_2403866_2401920.
- (S)-3-Hydroxytetradecanoyl-CoA <=> H2O + (2E)-Tetradecenoyl-CoA in the cytosol. (S)-3-Hydroxytetradecanoyl-CoA hydro-lyase (EC 4.2.1.17), encoded by NC_022997_1_2403845_2401908.
- H+ + FAD + Myristoyl-CoA <=> FADH2 + (2E)-Tetradecenoyl-CoA in the cytosol. Tetradecanoyl-CoA:(acceptor) 2,3-oxidoreductase (EC 1.3.8.8), encoded by NC_022997_1_3474830_3473337.
- Acetyl-CoA + OPC6-CoA <=> CoA + 3-Oxo-OPC8-CoA in the cytosol. rxn07681 (EC 2.3.1.9, 2.3.1.16), encoded by NC_022997_1_2401796_2400543.
- NAD + 3-Hydroxy-OPC8-CoA <=> H+ + NADH + 3-Oxo-OPC8-CoA in the cytosol. rxn07680 (EC 1.1.1.35), encoded by NC_022997_1_2403866_2401920.
- Acetyl-CoA + OPC4-CoA <=> CoA + 3-Oxo-OPC6-CoA in the cytosol. rxn07685 (EC 2.3.1.9, 2.3.1.16), encoded by NC_022997_1_2401796_2400543.
- NAD + 3-Hydroxy-OPC6-CoA <=> H+ + NADH + 3-Oxo-OPC6-CoA in the cytosol. rxn07684 (EC 1.1.1.35), encoded by NC_022997_1_2403866_2401920.
- Acetyl-CoA + (+)-7-Isojasmonic acid CoA <=> CoA + 3-Oxo-OPC4-CoA in the cytosol. rxn07689 (EC 2.3.1.9, 2.3.1.16), encoded by NC_022997_1_2401796_2400543.
- NAD + 3-Hydroxy-OPC4-CoA <=> H+ + NADH + 3-Oxo-OPC4-CoA in the cytosol. rxn07688 (EC 1.1.1.35), encoded by NC_022997_1_2403866_2401920.
- Acetyl-CoA + (4Z,7Z,10Z,13Z,16Z,19Z)-Docosahexaenoyl-CoA <=> CoA + (6Z,9Z,12Z,15Z,18Z,21Z)-3-Oxotetracosahexa-6,9,12,15,18,21-enoyl-CoA in the cytosol. rxn07727 (EC 2.3.1.9, 2.3.1.16), encoded by NC_022997_1_2401796_2400543.
- NAD + (6Z,9Z,12Z,15Z,18Z,21Z)-3-Hydroxytetracosahexa-6,9,12,15,18,21- enoyl-CoA <=> H+ + NADH + (6Z,9Z,12Z,15Z,18Z,21Z)-3-Oxotetracosahexa-6,9,12,15,18,21-enoyl-CoA in the cytosol. rxn07726 (EC 1.1.1.35, 1.1.1.211), encoded by NC_022997_1_2403845_2401908.
- Acetyl-CoA + (4Z,7Z,10Z,13Z,16Z)-Docosapentaenoyl-CoA <=> CoA + (6Z,9Z,12Z,15Z,18Z)-3-Oxotetracosapenta-6,9,12,15,18-enoyl-CoA in the cytosol. rxn07743 (EC 2.3.1.9, 2.3.1.16), encoded by NC_022997_1_2401796_2400543.
- NAD + (6Z,9Z,12Z,15Z,18Z)-3-Hydroxytetracosapenta-6,9,12,15,18-enoyl-CoA <=> H+ + NADH + (6Z,9Z,12Z,15Z,18Z)-3-Oxotetracosapenta-6,9,12,15,18-enoyl-CoA in the cytosol. rxn07742 (EC 1.1.1.35, 1.1.1.211), encoded by NC_022997_1_2403845_2401908.
- CoA + 7-Methyl-3-oxo-6-octenoyl-CoA <=> Acetyl-CoA + 5-Methylhex-4-enoyl-CoA in the cytosol. 7-methyl-3-oxo-6-octenoyl-CoA:acetyl-CoA C-acyltransferase (EC 2.3.1.9, 2.3.1.16), encoded by NC_022997_1_2401796_2400543.
- CoA + 5-Methyl-3-oxo-4-hexenoyl-CoA <=> H+ + Acetyl-CoA + Dimethylacryloyl-CoA in the cytosol. 3-methylcrotonyl-CoA:acetyl-CoA C-acyltransferase (EC 2.3.1.9, 2.3.1.16), encoded by NC_022997_1_2401796_2400543.
- 3-Hydroxyisovaleryl-CoA <=> H+ + H2O + Dimethylacryloyl-CoA in the cytosol. 3-Hydroxyisopentyl-CoA hydro-lyase (EC 4.2.1.17), encoded by NC_022997_1_2403845_2401908.
- 3-Hydroxypropanoyl-CoA <=> H2O + Acrylyl-CoA in the cytosol. 3-Hydroxypropionyl-CoA hydro-lyase (EC 4.2.1.17), encoded by NC_022997_1_2403845_2401908.
- H+ + FAD + Octanoyl-CoA <=> FADH2 + (2E)-Octenoyl-CoA in the cytosol. Octanoyl-CoA:oxygen 2-oxidoreductase (EC 1.3.8.8), encoded by NC_022997_1_3474830_3473337.
- (S)-Hydroxyoctanoyl-CoA <=> H2O + (2E)-Octenoyl-CoA in the cytosol. (S)-Hydroxyoctanoyl-CoA hydro-lyase (EC 4.2.1.17), encoded by NC_022997_1_2403845_2401908.
- H+ + FAD + Lauroyl-CoA <=> FADH2 + (2E)-Dodecenoyl-CoA in the cytosol. Lauroyl-CoA:(acceptor) 2,3-oxidoreductase (EC 1.3.8.8), encoded by NC_022997_1_3474830_3473337.
- (S)-3-Hydroxydodecanoyl-CoA <=> H2O + (2E)-Dodecenoyl-CoA in the cytosol. (S)-3-Hydroxydodecanoyl-CoA hydro-lyase (EC 4.2.1.17), encoded by NC_022997_1_2403845_2401908.
- 2-methyl-3-hydroxy-butyryl-CoA <=> H2O + Tiglyl-CoA in the cytosol. (2S,3S)-3-Hydroxy-2-methylbutanoyl-CoA hydro-liase (EC 4.2.1.17), encoded by NC_022997_1_2403845_2401908.
- H+ + H2O + Tiglyl-CoA <=> 3-Hydroxy-2-methyl-butyryl-CoA in the cytosol. Enoyl-CoA-hydratase-1 (EC 4.2.1.17), encoded by NC_022997_1_2403845_2401908.
- H2O + Methacrylyl-CoA <=> (S)-3-Hydroxyisobutyryl-CoA in the cytosol. (S)-3-Hydroxyisobutyryl-CoA hydro-lyase (EC 4.2.1.17), encoded by NC_022997_1_2403845_2401908.
- (S)-3-Hydroxyhexadecanoyl-CoA <=> H2O + (2E)-Hexadecenoyl-CoA in the cytosol. (S)-3-Hydroxyhexadecanoyl-CoA hydro-lyase (EC 4.2.1.17), encoded by NC_022997_1_2403845_2401908.
- (S)-Hydroxydecanoyl-CoA <=> H2O + (2E)-Decenoyl-CoA in the cytosol. (S)-Hydroxydecanoyl-CoA hydro-lyase (EC 4.2.1.17), encoded by NC_022997_1_2403845_2401908.
- H+ + FAD + Decanoyl-CoA <=> FADH2 + (2E)-Decenoyl-CoA in the cytosol. Decanoyl-CoA:(acceptor) 2,3-oxidoreductase (EC 1.3.8.8), encoded by NC_022997_1_3474830_3473337.
- (S)-Hydroxyhexanoyl-CoA <=> H2O + (2E)-Hexenoyl-CoA in the cytosol. (S)-Hydroxyhexanoyl-CoA hydro-lyase (EC 4.2.1.17), encoded by NC_022997_1_2403845_2401908.
- H+ + FAD + Hexanoyl-CoA <=> FADH2 + (2E)-Hexenoyl-CoA in the cytosol. Hexanoyl-CoA:(acceptor) 2,3-oxidoreductase (EC 1.3.8.8), encoded by NC_022997_1_3474830_3473337.
- CoA + 3alpha,7alpha-Dihydroxy-5beta-24-oxocholestanoyl-CoA => Propionyl-CoA + Chenodeoxyglycocholoyl-CoA in the cytosol. acetyl-CoA C-acyltransferase, putative / 3-ketoacyl-CoA thiolase, putative (EC 2.3.1.9, 2.3.1.16), encoded by NC_022997_1_2401796_2400543.
- H2O + cis-2-Methyl-5-isopropylhexa-2,5-dienoyl-CoA <=> 3-Hydroxy-2,6-dimethyl-5-methylene-heptanoyl-CoA in the cytosol. cis-2-Methyl-5-isopropylhexa-2,5-dienoyl-CoA hydro-lyase (EC 4.2.1.17), encoded by NC_022997_1_2403845_2401908.
- H2O + trans-2-Methyl-5-isopropylhexa-2,5-dienoyl-CoA <=> 3-Hydroxy-2,6-dimethyl-5-methylene-heptanoyl-CoA in the cytosol. trans-2-Methyl-5-isopropylhexa-2,5-dienoyl-CoA hydro-lyase (EC 4.2.1.17), encoded by NC_022997_1_2403845_2401908.
- H2O + 5-Carboxy-2-pentenoyl-CoA <=> H+ + (3S)-3-Hydroxyadipyl-CoA in the cytosol. (3S)-3-hydroxyacyl-CoA hydro-lyase (EC 4.2.1.17), encoded by NC_022997_1_2403845_2401908.
- (S)-3-Hydroxyacyl-CoA <=> H2O + trans-2-Enoyl-CoA in the cytosol. (3S)-3-Hydroxyacyl-CoA hydro-lyase (EC 4.2.1.17), encoded by NC_022997_1_2403845_2401908.
- (R)-3-Hydroxyacyl-CoA <=> H2O + cis-2,3-Dehydroacyl-CoA in the cytosol. (3R)-3-Hydroxyacyl-CoA hydro-lyase (EC 4.2.1.17), encoded by NC_022997_1_2403845_2401908.
- 3-Hydroxy-OPC8-CoA <=> H2O + trans-2-Enoyl-OPC8-CoA in the cytosol. rxn07679 (EC 4.2.1.17), encoded by NC_022997_1_2403845_2401908.
- 3-Hydroxy-OPC6-CoA <=> H2O + trans-2-Enoyl-OPC6-CoA in the cytosol. rxn07683 (EC 4.2.1.17), encoded by NC_022997_1_2403845_2401908.
- 3-Hydroxy-OPC4-CoA <=> H2O + trans-2-Enoyl-OPC4-CoA in the cytosol. rxn07687 (EC 4.2.1.17), encoded by NC_022997_1_2403845_2401908.
- H2O + (2E)-5-Methylhexa-2,4-dienoyl-CoA <=> 3-Hydroxy-5-methylhex-4-enoyl-CoA in the cytosol. 3-hydroxy-5-methylhex-4-enoyl-CoA hydro-lyase (EC 4.2.1.17), encoded by NC_022997_1_2403845_2401908.
- (S)-3-Hydroxyoctadecanoyl-CoA <=> H2O + (2E)-Octadecenoyl-CoA in the cytosol. 3-hydroxyacyl-CoA dehydratase (3-hydroxyoctadecanoyl-CoA) (EC 4.2.1.17), encoded by NC_022997_1_2403845_2401908.
- CoA + 3-Oxostearoyl-CoA => H+ + Acetyl-CoA + Palmitoyl-CoA in the cytosol. 3-ketoacyl-CoA thiolase (EC 2.3.1.9, 2.3.1.16), encoded by NC_022997_1_2401796_2400543.
- H+ + FAD + Palmitoyl-CoA => FADH2 + (2E)-Hexadecenoyl-CoA in the cytosol. Palmitoyl-CoA:oxygen 2-oxidoreductase (EC 1.3.8.8), encoded by NC_022997_1_3474830_3473337.
- H+ + H2O + Methacrylyl-CoA <=> 3-Hydroxyisobutyryl-CoA in the cytosol. Enoyl-CoA hydratase (EC 4.2.1.17), encoded by NC_022997_1_2403845_2401908.

Genes: NC_022997_1_2401796_2400543, NC_022997_1_3474830_3473337, NC_022997_1_2403845_2401908, NC_022997_1_2403866_2401920

Subsystem: (8E,10E)-dodeca-8,10-dienol biosynthesis